Glycerophospholipid metabolism in Gardnerella vaginalis ATCC 14019
Subsystem of 525284.18 (emmamglass/PATHGENN), a genome-scale metabolic model of Gardnerella vaginalis ATCC 14019. It holds 6 reactions and 6 genes.
The model file names no subsystems; reactions are grouped by the subsystem or pathway that their identifiers have in BiGG, VMH, KEGG or MetaCyc, so a group may be only a fragment of its pathway.
Gene identifiers with a prefix, such as gvg:HMPREF0421_20811, appear to be sequence matches in KEGG and can belong to other species.

- CTP + 1,2-diacyl-sn-glycerol 3-phosphate ⇌ PPi + CDP-diacylglycerol in the cytosol. CTP:phosphatidate cytidyltransferase (EC 2.7.7.41), encoded by gvg:HMPREF0421_20811.
- Glycerol-3-phosphate + CDP-diacylglycerol ⇌ Phosphatidylglycerophosphate + CMP + H+ in the cytosol. CDPdiacylglycerol:sn-glycerol-3-phosphate 3-phosphatidyltransferase (EC 2.7.8.5), encoded by gvg:HMPREF0421_20860 or gvg:HMPREF0421_20870.
- CDP-diacylglycerol + Phosphatidylglycerol ⇌ Cardiolipin + CMP + H+ in the cytosol. Cdp-Diacylglycerol:Phosphatidylglycerol 3-Phosphatidyltransferase (EC 2.7.8.-), encoded by gvg:HMPREF0421_20814.
- Glycerol-3-phosphate + NAD ⇌ NADH + H+ + Glycerone-phosphate in the cytosol. 1.1.1.8-RXN (EC 1.1.1.94), encoded by gvg:HMPREF0421_20312.
- NADP + Glycerol-3-phosphate ⇌ NADPH + H+ + Glycerone-phosphate in the cytosol. Glycerol-3-Phosphate Dehydrogenase (Nad(P)+)-(Nadp) (EC 1.1.1.94), encoded by gvg:HMPREF0421_20312.
- ps_BS + H+ ⇌ Phosphatidylethanolamine + CO2 in the cytosol. Phsophatidyl-L-serine carboxy-lyase (EC 4.1.1.65), encoded by tts:Ththe16_1193.